One subsystem of KBase model GCF_000305935.1, a genome-scale metabolic model of Thermacetogenium phaeum DSM 12270: 20 reactions and 9 genes.
The model file names no subsystems; reactions are grouped by the subsystem or pathway that their identifiers have in BiGG, VMH, KEGG or MetaCyc, so a group may be only a fragment of its pathway.

- ATP + H2CO3 + Holo-[carboxylase] <=> ADP + Phosphate + H+ + Carboxybiotin-carboxyl-carrier protein in the cytosol. biotin-carboxyl-carrier-protein:carbon-dioxide ligase (ADP-forming) (EC 6.3.4.14), encoded by TPH_RS08170 and TPH_RS13200 and TPH_RS08175.
- CoA + H+ + hexadecanoyl-acp <=> Palmitoyl-CoA + ACP in the cytosol. [Acyl-carrier-protein] acetyltransferase, encoded by TPH_RS06885.
- H+ + Malonyl-CoA + ACP <=> CoA + Malonyl-acyl-carrierprotein- in the cytosol. Malonyl-CoA:[acyl-carrier-protein] S-malonyltransferase (EC 2.3.1.39, 2.3.1.85, 2.3.1.86), encoded by TPH_RS06885.
- Butyryl-ACP + Malonyl-acyl-carrierprotein- => CO2 + 3-Oxohexanoyl-[acp] + ACP in the cytosol. butyryl-[acyl-carrier protein]:malonyl-[acyl-carrier-protein] C-acyltransferase (decarboxylating) (EC 2.3.1.179, 2.3.1.180, 2.3.1.41), encoded by TPH_RS06895 and TPH_RS06875.
- NADP + D-3-Hydroxyhexanoyl-[acp] <=> NADPH + 3-Oxohexanoyl-[acp] in the cytosol. (3R)-3-Hydroxyhexanoyl-[acyl-carrier-protein]:NADP+ oxidoreductase (EC 1.1.1.100, 2.3.1.85, 2.3.1.86), encoded by TPH_RS06880 and TPH_RS13115.
- Acetyl-CoA + ACP <=> CoA + Acetyl-ACP in the cytosol. acetyl-CoA:[acyl-carrier-protein] S-acetyltransferase (EC 2.3.1.179, 2.3.1.180, 2.3.1.38), encoded by TPH_RS06895 and TPH_RS06875.
- Malonyl-acyl-carrierprotein- + Acetyl-ACP => CO2 + Acetoacetyl-ACP + ACP in the cytosol. Acyl-[acyl-carrier-protein]:malonyl-[acyl-carrier-protein] C-acyltransferase (decarboxylating) (EC 2.3.1.179, 2.3.1.180, 2.3.1.41), encoded by TPH_RS06895 and TPH_RS06875.
- NADP + (R)-3-Hydroxybutanoyl-[acyl-carrier protein] <=> NADPH + Acetoacetyl-ACP in the cytosol. (3R)-3-Hydroxybutanoyl-[acyl-carrier protein]:NADP+ oxidoreductase (EC 1.1.1.100, 2.3.1.85, 2.3.1.86), encoded by TPH_RS13115 and TPH_RS06880.
- H+ + Hexanoyl-ACP + Malonyl-acyl-carrierprotein- => CO2 + 3-oxooctanoyl-acp + ACP in the cytosol. hexanoyl-[acyl-carrier protein]:malonyl-[acyl-carrier-protein] C-acyltransferase (decarboxylating) (EC 2.3.1.179, 2.3.1.180, 2.3.1.41), encoded by TPH_RS06895 and TPH_RS06875.
- NADP + (R)-3-Hydroxyoctanoyl-[acyl-carrier protein] <=> NADPH + H+ + 3-oxooctanoyl-acp in the cytosol. (3R)-3-Hydroxyoctanoyl-[acyl-carrier-protein]:NADP+ oxidoreductase (EC 1.1.1.100, 2.3.1.85, 2.3.1.86), encoded by TPH_RS06880 and TPH_RS13115.
- Decanoyl-ACP + Malonyl-acyl-carrierprotein- => CO2 + 3-oxododecanoyl-acp + ACP in the cytosol. Decanoyl-[acyl-carrier protein]:malonyl-[acyl-carrier-protein] C-acyltransferase (decarboxylating) (EC 2.3.1.179, 2.3.1.180, 2.3.1.41), encoded by TPH_RS06895 and TPH_RS06875.
- NADP + D-3-Hydroxydodecanoyl-[acp] <=> NADPH + 3-oxododecanoyl-acp in the cytosol. (3R)-3-Hydroxydodecanoyl-[acyl-carrier-protein]:NADP+ oxidoreductase (EC 1.1.1.100, 2.3.1.85, 2.3.1.86), encoded by TPH_RS13115 and TPH_RS06880.
- Dodecanoyl-ACP + Malonyl-acyl-carrierprotein- => CO2 + 3-oxotetradecanoyl-acp + ACP in the cytosol. dodecanoyl-[acyl-carrier-protein]:malonyl-[acyl-carrier-protein] C-acyltransferase (decarboxylating) (EC 2.3.1.179, 2.3.1.180, 2.3.1.41), encoded by TPH_RS06895 and TPH_RS06875.
- NADP + HMA <=> NADPH + 3-oxotetradecanoyl-acp in the cytosol. (3R)-3-Hydroxytetradecanoyl-[acyl-carrier-protein]:NADP+ oxidoreductase (EC 1.1.1.100, 2.3.1.85, 2.3.1.86), encoded by TPH_RS13115 and TPH_RS06880.
- Myristoyl-ACP + Malonyl-acyl-carrierprotein- => CO2 + 3-oxohexadecanoyl-acp + ACP in the cytosol. Tetradecanoyl-[acyl-carrier protein]:malonyl-[acyl-carrier-protein] C-acyltransferase (decarboxylating) (EC 2.3.1.179, 2.3.1.180, 2.3.1.41), encoded by TPH_RS06895 and TPH_RS06875.
- NADP + R-3-hydroxypalmitoyl-acyl-carrierprotein- <=> NADPH + 3-oxohexadecanoyl-acp in the cytosol. (3R)-3-Hydroxypalmitoyl-[acyl-carrier-protein]:NADP+ oxidoreductase (EC 1.1.1.100, 2.3.1.85, 2.3.1.86), encoded by TPH_RS13115 and TPH_RS06880.
- Octanoyl-ACP + Malonyl-acyl-carrierprotein- => CO2 + 3-oxodecanoyl-acp + ACP in the cytosol. Octanoyl-[acyl-carrier protein]:malonyl-[acyl-carrier-protein] C-acyltransferase (decarboxylating) (EC 2.3.1.179, 2.3.1.180, 2.3.1.41), encoded by TPH_RS06895 and TPH_RS06875.
- NADP + (R)-3-Hydroxydecanoyl-[acyl-carrier protein] <=> NADPH + H+ + 3-oxodecanoyl-acp in the cytosol. (3R)-3-Hydroxydecanoyl-[acyl-carrier-protein]:NADP+ oxidoreductase (EC 1.1.1.100, 2.3.1.85, 2.3.1.86), encoded by TPH_RS06880 and TPH_RS13115.
- ATP + CoA + hexadecenoate <=> PPi + AMP + Hexadecenoyl-CoA in the cytosol. fatty-acid--CoA ligase (hexadecenoate), peroxisomal, encoded by TPH_RS09485.
- ATP + CoA + Palmitate => PPi + AMP + H+ + Palmitoyl-CoA in the cytosol. Palmitate:CoA ligase (AMP-forming) (EC 6.2.1.3), encoded by TPH_RS09485.

Subsystem: Fatty acid biosynthesis